One subsystem of KBase model GCF_000012465.1, a genome-scale metabolic model of Prochlorococcus marinus str. NATL2A: 5 reactions and 6 genes.
The model file names no subsystems; reactions are grouped by the subsystem or pathway that their identifiers have in BiGG, VMH, KEGG or MetaCyc, so a group may be only a fragment of its pathway.

1. dTTP:alpha-D-glucose-1-phosphate thymidylyltransferase, EC 2.7.7.24
   Glucose-1-phosphate + TTP <-> PPi + dTDPglucose  (cytosol)
   Genes: PMN2A_RS09460

2. dTDPglucose 4,6-hydro-lyase, EC 4.2.1.46
   dTDPglucose -> H2O + dTDP-4-oxo-6-deoxy-D-glucose  (cytosol)
   Genes: PMN2A_RS09455

3. dTDP-4-dehydro-6-deoxy-D-glucose 3,5-epimerase, EC 5.1.3.13
   dTDP-4-oxo-6-deoxy-D-glucose <-> dTDP-4-oxo-L-rhamnose  (cytosol)
   Genes: PMN2A_RS09480

4. dTDP-6-deoxy-L-mannose:NADP+ 4-oxidoreductase, EC 1.1.1.133
   NADP + dTDP-rhamnose <-> NADPH + H+ + dTDP-4-oxo-L-rhamnose  (cytosol)
   Genes: PMN2A_RS09475 and PMN2A_RS09445

5. ATP:D-glucose 6-phosphotransferase, EC 2.7.1.1, 2.7.1.2
   ATP + D-Glucose <-> ADP + H+ + D-glucose-6-phosphate  (cytosol)
   Genes: PMN2A_RS03100

Subsystem: Streptomycin biosynthesis